Escherichia coli str. K-12 substr. MG1655 merged with RP_model_1_1 (brsynth/rptools): Transport, chloroplast
Organism: Escherichia coli K-12
13 reactions and 12 genes.
The model file names no subsystems; reactions are grouped by the subsystem or pathway that their identifiers have in BiGG, VMH, KEGG or MetaCyc, so a group may be only a fragment of its pathway.

reaction | equation | compartment | EC | gene rule | PMID
R66274B98 | octadecanoate [extracellular region] → octadecanoate [periplasmic space] | several | - | FADL_ECOLI | -
R66BBD05C | (9Z)-octadecenoate [extracellular region] → (9Z)-octadecenoate [periplasmic space] | several | - | FADL_ECOLI | -
R68A0A331 | hexadecanoate [extracellular region] → hexadecanoate [periplasmic space] | several | - | FADL_ECOLI | -
R775CB9F2 | beta-alanine [periplasmic space] ⇌ beta-alanine [extracellular region] | several | - | OMPC_ECOLI or OMPF_ECOLI or OMPN_ECOLI or PHOE_ECOLI | -
R801260B | sulfite [periplasmic space] ⇌ sulfite [extracellular region] | several | - | OMPC_ECOLI or OMPF_ECOLI or OMPN_ECOLI or PHOE_ECOLI | -
RFD2970A9 | H(+) [periplasmic space] + 4-aminobutanoate [periplasmic space] → H(+) [cytoplasm] + 4-aminobutanoate [cytoplasm] | several | - | GABP_ECOLI | -
RC64BB9D | 4-aminobutanoate [periplasmic space] + L-glutamate [cytoplasm] ⇌ 4-aminobutanoate [cytoplasm] + L-glutamate [periplasmic space] | several | - | GADC_ECOLI | -
RC1B1BF31 | Na(+) [periplasmic space] + L-glutamate [periplasmic space] → Na(+) [cytoplasm] + L-glutamate [cytoplasm] | several | - | GLTS_ECOLI | -
R41EF707B | H(+) [periplasmic space] + Na(+) [cytoplasm] → H(+) [cytoplasm] + Na(+) [periplasmic space] | several | - | CHAA_ECOLI or MDFA_ECOLI | -
R3C436F8 | Na(+) [periplasmic space] + glycine [periplasmic space] → Na(+) [cytoplasm] + glycine [cytoplasm] | several | - | YAAJ_ECOLI | -
RA995A3A2 | L-threonine [periplasmic space] + Na(+) [periplasmic space] → L-threonine [cytoplasm] + Na(+) [cytoplasm] | several | - | SSTT_ECOLI | -
RAF11005C | Na(+) [periplasmic space] + L-serine [periplasmic space] → Na(+) [cytoplasm] + L-serine [cytoplasm] | several | - | SSTT_ECOLI | -
RBC690E01 | Na(+) [periplasmic space] ⇌ Na(+) [extracellular region] | several | - | OMPC_ECOLI or OMPF_ECOLI or OMPN_ECOLI or PHOE_ECOLI | -